ModelinRefCondition_dna5mtc (SystemsBioinformatics/cbmpy): Oxidative Phosphorylation
Organism: an organism or community that the file does not name
16 reactions.
The model file names no subsystems; reactions are grouped by the subsystem or pathway that their identifiers have in BiGG, VMH, KEGG or MetaCyc, so a group may be only a fragment of its pathway.

- 3 ADP [cytosol] + 3 Phosphate [cytosol] + 14 H+ [periplasm] => 3 ATP [cytosol] + 11 H+ [cytosol] + 3 H2O [cytosol]. ATP synthase (four protons for one ATP) (periplasm) (EC 3.6.3.14), no gene assigned.
- 4 H+ [cytosol] + Nicotinamide adenine dinucleotide phosphate - reduced [cytosol] + Plastoquinone [thylakoid lumen] => Nicotinamide adenine dinucleotide phosphate [cytosol] + 3 H+ [thylakoid lumen] + Plastoquinol [thylakoid lumen]. NAD(P)H dehydrogenase (plastoquinone-8 & 3 protons) (tilacoide), no gene assigned.
- Nicotinamide adenine dinucleotide + Nicotinamide adenine dinucleotide phosphate - reduced => Nicotinamide adenine dinucleotide - reduced + Nicotinamide adenine dinucleotide phosphate in the cytosol. NAD transhydrogenase (EC 1.6.1.1, 1.6.1.2, 1.6.1.3), no gene assigned.
- H+ + Nicotinamide adenine dinucleotide phosphate - reduced + Oxidized thioredoxin => Nicotinamide adenine dinucleotide phosphate + Reduced thioredoxin in the cytosol. thioredoxin reductase (NADPH) (EC 1.6.4.5, 1.8.1.9), no gene assigned.
- 4 H+ [cytosol] + Nicotinamide adenine dinucleotide - reduced [cytosol] + Plastoquinone [thylakoid lumen] => Nicotinamide adenine dinucleotide [cytosol] + 3 H+ [thylakoid lumen] + Plastoquinol [thylakoid lumen]. NAD(P)H dehydrogenase (plastoquinone-8 & 3 protons) (tilacoide), no gene assigned.
- Ubiquinone-8 [cytosol] + FADH2 [extracellular space] <=> Ubiquinol-8 [cytosol] + Flavin adenine dinucleotide oxidized [cytosol]. Succinate dehyrdogenase, no gene assigned.
- 3 ADP [cytosol] + 3 Phosphate [cytosol] + 14 H+ [thylakoid lumen] => 3 ATP [cytosol] + 11 H+ [cytosol] + 3 H2O [cytosol]. ATP synthetase(u), no gene assigned.
- H+ [cytosol] + Nicotinamide adenine dinucleotide - reduced [cytosol] + Plastoquinone [thylakoid lumen] => Nicotinamide adenine dinucleotide [cytosol] + Plastoquinol [thylakoid lumen]. NADH dehydrogenase 2 (plastoquinone-8) (tilacoide), no gene assigned.
- H+ + Nicotinamide adenine dinucleotide - reduced + Ubiquinone-8 => Nicotinamide adenine dinucleotide + Ubiquinol-8 in the cytosol. NADH dehydrogenase (ubiquinone-8 ), no gene assigned.
- 4 H+ [cytosol] + Nicotinamide adenine dinucleotide phosphate - reduced [cytosol] + Plastoquinone [periplasm] => Nicotinamide adenine dinucleotide phosphate [cytosol] + 3 H+ [periplasm] + Plastoquinol [periplasm]. NAD(P)H dehydrogenase (plastoquinone-8 & 3 protons) (periplasm), no gene assigned.
- 2 H+ [cytosol] + Plastoquinol [periplasm] + 2 Ferricytochrome c6 [periplasm] => 4 H+ [periplasm] + Plastoquinone [periplasm] + 2 Ferrocytochrome c6 [periplasm]. cytochrome b6/f complex periplasm, no gene assigned.
- 4 H+ [cytosol] + 2 Ferrocytochrome c6 [periplasm] + 0.5 O2 [periplasm] => 2 H+ [periplasm] + 2 Ferricytochrome c6 [periplasm] + H2O [periplasm]. cytochrome c oxidase, synechocystis (2 protons), no gene assigned.
- 4 H+ [cytosol] + Nicotinamide adenine dinucleotide - reduced [cytosol] + Plastoquinone [periplasm] => Nicotinamide adenine dinucleotide [cytosol] + 3 H+ [periplasm] + Plastoquinol [periplasm]. NAD(P)H dehydrogenase (plastoquinone-8 & 3 protons) (periplasm), no gene assigned.
- Plastoquinol + 0.5 O2 => Plastoquinone + H2O in the periplasm. cytochrome oxidase bd (plastocianine-8_ 2 protons) (periplasm), no gene assigned.
- 2 H+ [cytosol] + 2 Plastocyanin(Cu2+) [periplasm] + Plastoquinol [periplasm] => 4 H+ [periplasm] + 2 Plastocyanin(Cu+) [periplasm] + Plastoquinone [periplasm]. cytochrome b6/f complex periplasm, no gene assigned.
- 4 H+ [cytosol] + 2 Plastocyanin(Cu+) [periplasm] + 0.5 O2 [periplasm] => 2 H+ [periplasm] + 2 Plastocyanin(Cu2+) [periplasm] + H2O [periplasm]. cytochrome c oxidase, synechocystis (2 protons periplasm), no gene assigned.